2_gapfilling_blastp (AuReMe/MeneVal): ADP-L-glycero-beta-D-manno-heptose biosynthesis
Organism: an organism or community that the file does not name
5 reactions and 4 genes.

1. Phosphoheptose isomerase
   D-sedoheptulose 7-phosphate => D-glycero-D-manno-heptose 7-phosphate  (cytosol)
   Genes: c0372

2. ATP:D-glycero-beta-D-manno-heptose 7-phosphate 1-phosphotransferase
   D-glycero-D-manno-heptose 7-phosphate + ATP => D-glycero-β-D-manno-heptose 1,7-bisphosphate + ADP + H+  (cytosol)
   Genes: c3800

3. D-glycero-D-manno-heptose 1,7-bisphosphate phosphatase
   D-glycero-β-D-manno-heptose 1,7-bisphosphate + H2O => D-glycero-β-D-manno-heptose 1-phosphate + phosphate  (cytosol)
   Genes: c0241

4. ADP-heptose synthase
   H+ + D-glycero-β-D-manno-heptose 1-phosphate + ATP => ADP-D-glycero-β-D-manno-heptose + diphosphate  (cytosol)
   Genes: c3800

5. ADP-L-glycero-D-manno-heptose-6-epimerase
   ADP-D-glycero-β-D-manno-heptose => ADP-L-glycero-β-D-manno-heptose  (cytosol)
   Genes: c4445